Base excision repair - Francisella tularensis subsp. tularensis TIGB03
KEGG pathway ftg03410
Organism: Francisella tularensis subsp. tularensis TIGB03 (Prokaryotes > Bacteria > other Gammaproteobacteria > Francisella)
The steps and any description are KEGG's general ones. This genome's genes are matched to them by orthology.
Class: Genetic Information Processing > Replication and repair

Genes
  xthA (FTU_0998): Exodeoxyribonuclease III [K01142; EC 3.1.11.2]
  ligN (FTU_1410): DNA ligase [K01972; EC 6.5.1.2]
  polA (FTU_0103): DNA polymerase I [K02335; EC 2.7.7.7]
  ung (FTU_1591): Uracil-DNA glycosylase family 1 [K03648; EC 3.2.2.27]
  FTU_0709: DNA-3-methyladenine glycosylase II [K03652; EC 3.2.2.21]
  recJ (FTU_0529): single-stranded-DNA-specific exonuclease [K07462; EC 3.1.-.-]
  mutM (FTU_0735): Formamidopyrimidine-DNA glycosylase [K10563; EC 3.2.2.23, 4.2.99.18]
  nth (FTU_0692): Endonuclease III [K10773; EC 3.2.2.-, 4.2.99.18]
